One subsystem of SRR9274786.asm1 (Gibbons-Lab/2021_microbiome_course_data), a genome-scale metabolic model of an organism or community that the file does not name: 47 reactions and 18 genes.
The model file names no subsystems; reactions are grouped by the subsystem or pathway that their identifiers have in BiGG, VMH, KEGG or MetaCyc, so a group may be only a fragment of its pathway.

reaction | equation | compartment | EC | gene rule | PMID
Adenylate kinase (Inorganic triphosphate) | AMP + Inorganic triphosphate ⇌ ADP + Diphosphate | cytosol | 2.7.4.3 | k141_345_14 | -
Adenylate kinase (Inorganic triphosphate) | AMP + Inorganic triphosphate ⇌ ADP + Diphosphate | cytosol | - | k141_345_14 | -
NCAIR synthetase and NCAIR mutase | 5-amino-1-(5-phospho-D-ribosyl)imidazole + ATP + Bicarbonate → 5-amino-1-(5-phospho-D-ribosyl)imidazole-4-carboxylate + ADP + H+ + Phosphate | cytosol | - | k141_105_20 | -
Aspartate carbamoyltransferase | L-Aspartate + Carbamoyl phosphate → N-Carbamoyl-L-aspartate + H+ + Phosphate | cytosol | - | k141_27_11 | -
ATP pyridoxal 5'-phosphotransferase | ATP + Pyridoxamine → ADP + Pyridoxamine 5'-phosphate + H+ | cytosol | - | k141_85_135 | -
DTTP cytidine 5'-phosphotransferase | Cytidine + DTTP ⇌ CMP + DTDP + H+ | cytosol | - | k141_50_12 | -
CMP deaminase | CMP + H2O + H+ → Ammonium + UMP | cytosol | 3.5.4.12 | k141_194_8 or k141_33_5 | -
CTP synthase  NH3 | ATP + Ammonium + UTP → ADP + CTP + 2 H+ + Phosphate | cytosol | 6.3.4.2 | k141_421_17 | -
Cytidine kinase (ATP) | ATP + Cytidine → ADP + CMP + H+ | cytosol | - | k141_50_12 | -
Cytidine kinase (GTP) | Cytidine + GTP → CMP + GDP + H+ | cytosol | - | k141_50_12 | -
Cytidylate kinase (dCMP,dGTP) | Cytidine + DGTP ⇌ CMP + DGDP + H+ | cytosol | - | k141_50_12 | -
DATP cytidine 5'-phosphotransferase | Cytidine + DATP → CMP + DADP + H+ | cytosol | - | k141_50_12 | -
DATP uridine 5'-phosphotransferase | DATP + Uridine → DADP + UMP + H+ | cytosol | - | k141_50_12 | -
DCTP cytidine 5'-phosphotransferase | Cytidine + DCTP → CMP + DCDP + H+ | cytosol | - | k141_50_12 | -
DGTP uridine 5'-phosphotransferase | DGTP + Uridine → DGDP + UMP + H+ | cytosol | - | k141_50_12 | -
Dihydoorotic acid dehydrogenase NAD | (S)-Dihydroorotate + Nicotinamide adenine dinucleotide → H+ + Nicotinamide adenine dinucleotide - reduced + Orotate | cytosol | - | k141_161_1 | -
Deoxyribokinase | ATP + Deoxyribose → 2-Deoxy-D-ribose 5-phosphate + ADP + H+ | cytosol | - | k141_318_2 | -
DTTP uridine 5'-phosphotransferase | DTTP + Uridine → DTDP + UMP + H+ | cytosol | - | k141_50_12 | -
DUTP cytidine 5'-phosphotransferase | Cytidine + DUTP → CMP + DUDP + H+ | cytosol | - | k141_50_12 | -
DUTP diphosphatase | DUTP + H2O → DUMP + Diphosphate + H+ | cytosol | - | k141_190_25 | -
5'-nucleotidase (dUMP) | DUMP + H2O → Deoxyuridine + Phosphate | cytosol | - | k141_407_11 or k141_54_9 | -
Deoxyuridine kinase (ATP:Deoxyuridine) | ATP + Deoxyuridine → ADP + DUMP + H+ | cytosol | - | k141_54_9 | -
Deoxyuridine phosphorylase | Deoxyuridine + Phosphate ⇌ 2-Deoxy-D-ribose 1-phosphate + Uracil | cytosol | - | k141_332_12 | -
Purine-nucleoside phosphorylase (Deoxyadenosine) | Deoxyadenosine + Phosphate ⇌ 2-Deoxy-D-ribose 1-phosphate + Adenine | cytosol | - | k141_332_12 | -
Purine-nucleoside phosphorylase (Deoxyguanosine) | Deoxyguanosine + Phosphate ⇌ 2-Deoxy-D-ribose 1-phosphate + Guanine | cytosol | - | k141_332_12 | -
Purine-nucleoside phosphorylase (Deoxyinosine) | Deoxyinosine + Phosphate ⇌ 2-Deoxy-D-ribose 1-phosphate + Hypoxanthine | cytosol | - | k141_332_12 | -
Purine-nucleoside phosphorylase (Inosine) | Inosine + Phosphate ⇌ Hypoxanthine + Alpha-D-Ribose 1-phosphate | cytosol | - | k141_332_12 | -
Purine-nucleoside phosphorylase (Adenosine) | Adenosine + Phosphate ⇌ Adenine + Alpha-D-Ribose 1-phosphate | cytosol | - | k141_332_12 | -
Purine-nucleoside phosphorylase (Xanthosine) | Phosphate + Xanthosine ⇌ Alpha-D-Ribose 1-phosphate + Xanthine | cytosol | - | k141_332_12 | -
DUTP uridine 5'-phosphotransferase | DUTP + Uridine → DUDP + UMP + H+ | cytosol | - | k141_50_12 | -
Glutamyl-tRNA synthetase | ATP + L-Glutamate + TRNA (Glu) → AMP + L-Glutamyl-tRNA(Glu) + Diphosphate | cytosol | - | k141_361_3 | -
5-Methylcytosine aminohydrolase | 5-Methylcytosine + H2O + H+ → Ammonium + Thymine | cytosol | 3.5.4.1 | k141_65_30 | -
Nucleoside triphosphate pyrophosphorylase (ditp) | DITP(4-) + H2O → DIMP C10H12N4O7P + Diphosphate + H+ | cytosol | - | k141_245_75 | -
Nucleoside triphosphate pyrophosphorylase (xtp) | H2O + XTP → Diphosphate + Xanthosine 5'-phosphate + H+ | cytosol | - | k141_245_75 | -
Nucleoside triphosphate pyrophosphorylase (dgtp) | DGTP + H2O → DGMP + Diphosphate + H+ | cytosol | - | k141_245_75 | -
Nucleoside triphosphate pyrophosphorylase (gtp) | GTP + H2O → GMP + Diphosphate + H+ | cytosol | - | k141_245_75 | -
Nucleoside triphosphate pyrophosphorylase (utp) | H2O + UTP → Diphosphate + UMP + H+ | cytosol | - | k141_245_75 | -
Nucleoside triphosphate pyrophosphorylase (itp) | H2O + ITP → IMP + Diphosphate + H+ | cytosol | - | k141_245_75 | -
Purine-nucleoside phosphorylase (Guanosine) | Guanosine + Phosphate → Guanine + Alpha-D-Ribose 1-phosphate | cytosol | - | k141_332_12 | -
Thymidine kinase (ATP:thymidine) | ATP + Thymidine → ADP + DTMP + H+ | cytosol | - | k141_54_9 | -
UTP cytidine 5'-phosphotransferase | Cytidine + UTP → CMP + UDP + H+ | cytosol | - | k141_50_12 | -
DCTP uridine 5'-phosphotransferase | DCTP + Uridine → DCDP + UMP + H+ | cytosol | - | k141_50_12 | -
UTP uridine 5'-phosphotransferase | Uridine + UTP → UDP + UMP + H+ | cytosol | - | k141_50_12 | -
Uridine kinase (ATP:Uridine) | ATP + Uridine → ADP + UMP + H+ | cytosol | - | k141_50_12 | -
Uridine kinase (GTP:Uridine) | GTP + Uridine → GDP + UMP + H+ | cytosol | - | k141_50_12 | -
Uridine kinase (ITP:Uridine) | ITP + Uridine → IDP + UMP + H+ | cytosol | - | k141_50_12 | -
ITP cytidine 5'-phosphotransferase | Cytidine + ITP → CMP + IDP + H+ | cytosol | - | k141_391_3 | -

Genes: k141_345_14, k141_105_20, k141_27_11, k141_85_135, k141_50_12, k141_194_8, k141_33_5, k141_421_17, k141_161_1, k141_318_2, k141_54_9, k141_332_12, k141_190_25, k141_361_3, k141_65_30, k141_407_11, k141_245_75, k141_391_3

Subsystem: Nucleotide Metabolism